One subsystem of Model Exported from COBRA Toolbox (emilpaulitz/PCM), a genome-scale metabolic model of an organism or community that the file does not name: 4 reactions and 13 genes.

1. L-Leucine:2-oxoglutarate aminotransferase, EC 2.6.1.42
   alpha-Ketoglutarate, 2-Oxoglutarate + L-Leucine <-> Glutamate + 4-Methyl-2-oxopentanoate  (chloroplast)
   Genes: LOC107796186 or LOC107824411

2. L-Valine:2-oxoglutarate aminotransferase, EC 2.6.1.42
   alpha-Ketoglutarate, 2-Oxoglutarate + L-Valine <-> Glutamate + 3-Methyl-2-oxobutanoate  (chloroplast)
   Genes: LOC107796186 or LOC107824411

3. L-Isoleucine:2-oxoglutarate aminotransferase, EC 2.6.1.42
   alpha-Ketoglutarate, 2-Oxoglutarate + H+, proton + L-Isoleucine <-> Glutamate + (S)-3-Methyl-2-oxopentanoic acid  (chloroplast)
   Genes: LOC107796186 or LOC107824411

4. tetrahomomethionine:2-oxo-acid aminotransferase, EC 2.6.1.-
   2-Oxo-8-methylthiooctanoic acid + L-Amino acid -> 2-Oxo acid + Tetrahomomethionine  (chloroplast)
   Genes: lcl_NW_015790640.1_prot_XP_016502858.1_1560 or lcl_NW_015790640.1_prot_XP_016502867.1_1561 or lcl_NW_015790640.1_prot_XP_016502871.1_1562 or lcl_NW_015841755.1_prot_XP_016508081.1_21140 or lcl_NW_015881709.1_prot_XP_016437863.1_33584 or lcl_NW_015881709.1_prot_XP_016437864.1_33585 or lcl_NW_015881709.1_prot_XP_016437865.1_33586 or lcl_NW_015898654.1_prot_XP_016448684.1_43312 or lcl_NW_015904301.1_prot_XP_016454451.1_48476 or lcl_NW_015933459.1_prot_XP_016479747.1_71256 or lcl_NW_015933459.1_prot_XP_016479748.1_71257
   Note: Imported from aragem model, gpr from Uniprot

Subsystem: Glucosinolate biosynthesis